Base excision repair - Serratia sp. B1
KEGG pathway serb03410
Organism: Serratia sp. B1 (Prokaryotes > Bacteria > Enterobacteria > Serratia)
Genes are placed on KEGG's reference pathway by orthology. The organism may not use every step.
Only part of this genome's gene assignments is listed here.
Class: Genetic Information Processing > Replication and repair

[Genes]
- xthA (QEP77_09000): exodeoxyribonuclease III [K01142; EC 3.1.11.2]
- nfo (QEP77_05925): deoxyribonuclease IV [K01151; EC 3.1.21.2]
- ligA (QEP77_04625): DNA ligase (NAD+) [K01972; EC 6.5.1.2]
- polA (QEP77_23250): DNA polymerase I [K02335; EC 2.7.7.7]
- mutY (QEP77_01580): A/G-specific adenine glycosylase [K03575; EC 3.2.2.31]
- mug (QEP77_01170): double-stranded uracil-DNA glycosylase [K03649; EC 3.2.2.28]
- nei (QEP77_16435): endonuclease VIII [K05522; EC 3.2.2.-, 4.2.99.18]
- recJ (QEP77_02295): single-stranded-DNA-specific exonuclease [K07462; EC 3.1.-.-]
- mutM (QEP77_23430): formamidopyrimidine-DNA glycosylase [K10563; EC 3.2.2.23, 4.2.99.18]
- nth (QEP77_11225): endonuclease III [K10773; EC 3.2.2.-, 4.2.99.18]
- alkA (QEP77_04130): AraC family transcriptional regulator, regulatory protein of adaptative response / DNA-3-methyladenine glycosylase II [K13529; EC 3.2.2.21]
